Alternate Carbon Metabolism in Achromobacter xylosoxidans
Subsystem of Achromobacter xylosoxidans GCA_028745525.1 (cristalzucsd/Achromobacter_xylosoxidans), a genome-scale metabolic model of Achromobacter xylosoxidans. It holds 168 reactions and 150 genes.
The model file names no subsystems; reactions are grouped by the subsystem or pathway that their identifiers have in BiGG, VMH, KEGG or MetaCyc, so a group may be only a fragment of its pathway.

1. Phosphopentomutase (PPM), EC 5.4.2.7, 5.4.2.2
   Alpha-D-Ribose 1-phosphate <=> Alpha-D-Ribose 5-phosphate  (cytoplasm)
   Genes: G_MDD7989575__46__1 [MDD7989575.1] or G_MDD7988089__46__1 [MDD7988089.1]

2. Ribose 5-phosphate phosphatase (R5PP)
   Alpha-D-Ribose 5-phosphate + H2O => D-Ribose + Phosphate  (cytoplasm)
   Genes: G_MDD7992819__46__1 [MDD7992819.1]

3. Ribokinase (RBK), EC 2.7.1.15
   D-Ribose + ATP => Alpha-D-Ribose 5-phosphate + H+ + ADP  (cytoplasm)
   Genes: G_MDD7993379__46__1 [MDD7993379.1]

4. Arabinose-5-phosphate isomerase (A5PISO), EC 5.3.1.13
   D-Ribulose 5-phosphate <=> D-Arabinose 5-phosphate  (cytoplasm)
   Genes: G_MDD7991626__46__1 [MDD7991626.1]

5. Aldehyde dehydrogenase (acetaldehyde, NADP) (ALDD2y), EC 1.2.1.4, 1.2.1.-, 1.2.1.5
   Nicotinamide adenine dinucleotide phosphate + H2O + Acetaldehyde => Acetate + 2 H+ + Nicotinamide adenine dinucleotide phosphate - reduced  (cytoplasm)
   Genes: G_MDD7991945__46__1 [MDD7991945.1] or G_MDD7991076__46__1 [MDD7991076.1] or G_MDD7990097__46__1 [MDD7990097.1] or G_MDD7987549__46__1 [MDD7987549.1]

6. L-rhamnose isomerase (RMI), EC 5.3.1.14
   L-Rhamnose <=> L-Rhamnulose  (cytoplasm)

7. Rhamnulokinase (RMK), EC 2.7.1.5
   ATP + L-Rhamnulose => H+ + ADP + L-Rhamnulose 1-phosphate  (cytoplasm)

8. Rhamnulose-1-phosphate aldolase (RMPA), EC 4.1.2.19
   L-Rhamnulose 1-phosphate <=> Dihydroxyacetone phosphate + L-Lactaldehyde  (cytoplasm)
   Genes: G_MDD7992795__46__1 [MDD7992795.1]

9. Tagatose-bisphosphate aldolase (TGBPA), EC 4.1.2.40
   D-Tagatose 1,6-biphosphate <=> Dihydroxyacetone phosphate + Glyceraldehyde 3-phosphate  (cytoplasm)
   Genes: G_MDD7992254__46__1 [MDD7992254.1]

10. L-fuculose 1-phosphate aldolase (FCLPA), EC 4.1.2.17
   L-Fuculose 1-phosphate <=> Dihydroxyacetone phosphate + L-Lactaldehyde  (cytoplasm)
   Genes: G_MDD7988667__46__1 [MDD7988667.1]

11. Alkaline phosphatase (ALKP), EC 3.1.3.2, 3.1.3.1
   Dihydroxyacetone phosphate + H2O => Phosphate + Dihydroxyacetone  (cytoplasm)
   Genes: G_MDD7991725__46__1 [MDD7991725.1]

12. Dihydroxyacetone phosphotransferase (DHAPT), EC 2.7.1.121
   Phosphoenolpyruvate + Dihydroxyacetone => Dihydroxyacetone phosphate + Pyruvate  (cytoplasm)
   Genes: G_MDD7988957__46__1 [MDD7988957.1]

13. Methylisocitrate lyase (MCITL2), EC 4.1.3.30
   Methylisocitrate <=> Succinate + Pyruvate  (cytoplasm)
   Genes: G_MDD7990388__46__1 [MDD7990388.1] or G_MDD7990388__46__1 [MDD7990388.1]

14. 2-dehydro-3-deoxy-D-arabinonate Aldolase (2DDARAA)
   2-dehydro-3-deoxy-D-arabinonate <=> Pyruvate + Glycolaldehyde  (cytoplasm)
   Genes: G_MDD7988767__46__1 [MDD7988767.1]

15. 2-keto-3-deoxy-L-rhamnonate aldolase (LKDRA)
   2-dehydro-3-deoxy-L-rhamnonate <=> L-Lactaldehyde + Pyruvate  (cytoplasm)
   Genes: G_MDD7990930__46__1 [MDD7990930.1]

16. Lacaldehyde reductase (S-propane-1,2-diol forming) (LCARS), EC 1.1.1.77
   H+ + L-Lactaldehyde + Nicotinamide adenine dinucleotide - reduced <=> Nicotinamide adenine dinucleotide + (S)-Propane-1,2-diol  (cytoplasm)
   Genes: G_MDD7987549__46__1 [MDD7987549.1]

17. Lactaldehyde dehydrogenase (LCADi), EC 1.2.1.22
   Nicotinamide adenine dinucleotide + L-Lactaldehyde + H2O => 2 H+ + L-Lactate + Nicotinamide adenine dinucleotide - reduced  (cytoplasm)
   Genes: G_MDD7989186__46__1 [MDD7989186.1] or G_MDD7991479__46__1 [MDD7991479.1] or G_MDD7991479__46__1 [MDD7991479.1] or G_MDD7991479__46__1 [MDD7991479.1] or G_MDD7990758__46__1 [MDD7990758.1] or G_MDD7988971__46__1 [MDD7988971.1] or G_MDD7987982__46__1 [MDD7987982.1] or G_MDD7987548__46__1 [MDD7987548.1]

18. Lacaldehyde reductase (S-propane-1,2-diol forming) (LCARSyi)
   H+ + L-Lactaldehyde + Nicotinamide adenine dinucleotide phosphate - reduced => Nicotinamide adenine dinucleotide phosphate + (S)-Propane-1,2-diol  (cytoplasm)
   Genes: G_MDD7990783__46__1 [MDD7990783.1] or G_MDD7990062__46__1 [MDD7990062.1]

19. 2-dehydro-3-deoxy-6-phosphogalactonate aldolase (DDPGALA), EC 4.1.2.21, 4.1.2.55
   2-Dehydro-3-deoxy-D-galactonate 6-phosphate <=> Glyceraldehyde 3-phosphate + Pyruvate  (cytoplasm)
   Genes: G_MDD7987993__46__1 [MDD7987993.1]

20. Glyceraldehyde-3-phosphate phosphatase (GAPP)
   Glyceraldehyde 3-phosphate + H2O => D-Glyceraldehyde + Phosphate  (cytoplasm)
   Genes: G_MDD7992819__46__1 [MDD7992819.1]

21. Alcohol dehydrogenase (glycerol) (ALCD19), EC 1.1.1.72, 1.1.1.21
   D-Glyceraldehyde + H+ + Nicotinamide adenine dinucleotide - reduced <=> Nicotinamide adenine dinucleotide + Glycerol  (cytoplasm)
   Genes: G_MDD7990783__46__1 [MDD7990783.1]

22. Glycerol kinase (GLYK), EC 2.7.1.30
   ATP + Glycerol => H+ + Glycerol 3-phosphate + ADP  (cytoplasm)
   Genes: G_MDD7990819__46__1 [MDD7990819.1]

23. Glycerol-3-phosphatase (G3PT), EC 3.1.3.2, 3.1.3.21
   Glycerol 3-phosphate + H2O => Phosphate + Glycerol  (cytoplasm)
   Genes: G_MDD7991725__46__1 [MDD7991725.1]

24. Glycerol dehydrogenase (GLYCDx), EC 1.1.1.6
   Nicotinamide adenine dinucleotide + Glycerol => H+ + Dihydroxyacetone + Nicotinamide adenine dinucleotide - reduced  (cytoplasm)
   Genes: G_MDD7989539__46__1 [MDD7989539.1]

25. Propanoyl-CoA: succinate CoA-transferase (PPCSCT), EC 2.8.3.1
   Propanoyl-CoA + Succinate => Propionate (n-C3:0) + Succinyl-CoA  (cytoplasm)
   Genes: G_MDD7991095__46__1 [MDD7991095.1]

26. Acetate-CoA ligase (ADP-forming) (ACCOAL), EC 6.2.1.13
   ATP + Propionate (n-C3:0) + Coenzyme A => ADP + Phosphate + Propanoyl-CoA  (cytoplasm)
   Genes: G_MDD7991122__46__1 [MDD7991122.1] or G_MDD7993124__46__1 [MDD7993124.1]

27. Phosphate acetyltransferase (PTA2), EC 2.3.1.8, 2.3.1.222
   Phosphate + Propanoyl-CoA => Propanoyl phosphate + Coenzyme A  (cytoplasm)
   Genes: G_MDD7989690__46__1 [MDD7989690.1] or G_MDD7992400__46__1 [MDD7992400.1]

28. Propionate kinase (PPAKr), EC 2.7.2.15
   Propanoyl phosphate + ADP <=> ATP + Propionate (n-C3:0)  (cytoplasm)
   Genes: G_MDD7992401__46__1 [MDD7992401.1]

29. Propanoyl-CoA:NADP+ 2-oxidoreductase (PCNO), EC 1.3.1.-, 1.3.1.84
   Propanoyl-CoA + Nicotinamide adenine dinucleotide phosphate <=> H+ + Nicotinamide adenine dinucleotide phosphate - reduced + Propenoyl-CoA  (cytoplasm)
   Genes: G_MDD7990783__46__1 [MDD7990783.1]

30. 2-methylcitrate synthase (MCITS), EC 2.3.3.5
   Propanoyl-CoA + H2O + Oxaloacetate => H+ + 2-Methylcitrate + Coenzyme A  (cytoplasm)
   Genes: G_MDD7993461__46__1 [MDD7993461.1]

31. 2-methylcitrate dehydratase (MCITD), EC 4.2.1.79
   2-Methylcitrate => Cis-2-Methylaconitate + H2O  (cytoplasm)
   Genes: G_MDD7993460__46__1 [MDD7993460.1]

32. 2-methylisocitrate dehydratase (MICITDr), EC 4.2.1.99
   Cis-2-Methylaconitate + H2O <=> Methylisocitrate  (cytoplasm)
   Genes: G_MDD7993460__46__1 [MDD7993460.1] or G_MDD7993216__46__1 [MDD7993216.1] or G_MDD7993216__46__1 [MDD7993216.1]

33. D-mannonate hydrolyase (MNNH), EC 4.2.1.8
   D-Mannonate => 2-Dehydro-3-deoxy-D-gluconate + H2O  (cytoplasm)
   Genes: G_MDD7991876__46__1 [MDD7991876.1]

34. 2-dehydro-3-deoxygluconokinase (DDGLK), EC 2.7.1.45, 2.7.1.178
   2-Dehydro-3-deoxy-D-gluconate + ATP => H+ + ADP + 2-Dehydro-3-deoxy-D-gluconate 6-phosphate  (cytoplasm)
   Genes: G_MDD7989497__46__1 [MDD7989497.1]

35. Phosphomannomutase (PMANM), EC 5.4.2.8
   D-Mannose 1-phosphate <=> D-Mannose 6-phosphate  (cytoplasm)
   Genes: G_MDD7989575__46__1 [MDD7989575.1] or G_MDD7988089__46__1 [MDD7988089.1]

36. Mannose-6-phosphate isomerase (MAN6PI), EC 5.3.1.8
   D-Mannose 6-phosphate <=> D-Fructose 6-phosphate  (cytoplasm)
   Genes: G_MDD7992536__46__1 [MDD7992536.1] or G_MDD7989580__46__1 [MDD7989580.1]

37. Sorbitol-6-phosphate dehydrogenase (SBTPD), EC 1.1.1.140
   Nicotinamide adenine dinucleotide + D-Sorbitol 6-phosphate <=> H+ + D-Fructose 6-phosphate + Nicotinamide adenine dinucleotide - reduced  (cytoplasm)
   Genes: G_MDD7989542__46__1 [MDD7989542.1]

38. Allulose 6-phosphate epimerase (ALLULPE), EC 5.1.3.-
   Allulose 6-phosphate <=> D-Fructose 6-phosphate  (cytoplasm)
   Genes: G_MDD7991472__46__1 [MDD7991472.1]

39. D-fructose 6-phosphate phosphatase (F6PP)
   H2O + D-Fructose 6-phosphate => D-Fructose + Phosphate  (cytoplasm)
   Genes: G_MDD7992819__46__1 [MDD7992819.1]

40. Xylose isomerase (XYLI2), EC 5.3.1.5
   D-Glucose <=> D-Fructose  (cytoplasm)

41. Hexokinase (D-fructose:ATP) (HEX7), EC 2.7.1.1, 2.7.1.4
   D-Fructose + ATP => H+ + ADP + D-Fructose 6-phosphate  (cytoplasm)

42. Mannose 6-phosphate phosphatase (MN6PP)
   H2O + D-Mannose 6-phosphate => Phosphate + D-Mannose  (cytoplasm)
   Genes: G_MDD7992819__46__1 [MDD7992819.1]

43. UDPglucose 4-epimerase (UDPG4E), EC 5.1.3.2
   UDPglucose <=> UDPgalactose  (cytoplasm)
   Genes: G_MDD7989573__46__1 [MDD7989573.1] or G_MDD7988079__46__1 [MDD7988079.1] or G_MDD7987981__46__1 [MDD7987981.1]

44. Phosphoglycolate phosphatase (PGLYCP), EC 3.1.3.18
   2-Phosphoglycolate + H2O => Glycolate + Phosphate  (cytoplasm)
   Genes: G_MDD7991473__46__1 [MDD7991473.1]

45. Glycolate oxidase (GLYCTO4)
   Glycolate + 2-Demethylmenaquinone 8 => Glyoxylate + 2-Demethylmenaquinol 8  (cytoplasm)
   Genes: G_MDD7988496__46__1 [MDD7988496.1] and G_MDD7988494__46__1 [MDD7988494.1] and G_MDD7988495__46__1 [MDD7988495.1]

46. Glycolate oxidase (GLYCTO2)
   Glycolate + Ubiquinone-8 => Glyoxylate + Ubiquinol-8  (cytoplasm)
   Genes: G_MDD7988496__46__1 [MDD7988496.1] and G_MDD7988494__46__1 [MDD7988494.1] and G_MDD7988495__46__1 [MDD7988495.1]

47. Adenosine hydrolase (ADNUC), EC 3.2.2.8, 3.2.2.7, 3.2.2.1
   Adenosine + H2O => D-Ribose + Adenine  (cytoplasm)
   Genes: G_MDD7992656__46__1 [MDD7992656.1]

48. Phosphoglucomutase (PGMT), EC 5.4.2.2, 5.4.2.8, 5.4.2.5
   D-Glucose 1-phosphate <=> D-Glucose 6-phosphate  (cytoplasm)
   Genes: G_MDD7989575__46__1 [MDD7989575.1] or G_MDD7988089__46__1 [MDD7988089.1]

49. Fructose-1-phosphate kinase (FRUK), EC 2.7.1.56
   D-Fructose 1-phosphate + ATP => H+ + ADP + D-Fructose 1,6-bisphosphate  (cytoplasm)

50. Trehalose-phosphatase (TRE6PP), EC 3.1.3.12
   H2O + Alpha,alpha'-Trehalose 6-phosphate => Phosphate + Trehalose  (cytoplasm)
   Genes: G_MDD7992401__46__1 [MDD7992401.1]

51. 2,5-diketo-D-gluconate reductase (DKGLCNR1)
   H+ + 2,5-diketo-D-gluconate + Nicotinamide adenine dinucleotide phosphate - reduced => 2-Dehydro-L-gulonate + Nicotinamide adenine dinucleotide phosphate  (cytoplasm)
   Genes: G_MDD7990382__46__1 [MDD7990382.1] or G_MDD7992240__46__1 [MDD7992240.1]

52. 2-Dehydro-L-gulonate reductase to gluconate (NADPH) (2DGULRGy)
   H+ + 2-Dehydro-L-gulonate + Nicotinamide adenine dinucleotide phosphate - reduced => D-Gluconate + Nicotinamide adenine dinucleotide phosphate  (cytoplasm)
   Genes: G_MDD7989912__46__1 [MDD7989912.1]

53. Gluconokinase (GNK), EC 2.7.1.12
   ATP + D-Gluconate => H+ + ADP + 6-Phospho-D-gluconate  (cytoplasm)

54. Phosphogluconate phosphatase (GNP)
   6-Phospho-D-gluconate + H2O => Phosphate + D-Gluconate  (cytoplasm)
   Genes: G_MDD7993114__46__1 [MDD7993114.1]

55. 5-keto-D-gluconate 5-reductase (5DKGR)
   Nicotinamide adenine dinucleotide + D-Gluconate <=> H+ + 5-Dehydro-D-gluconate + Nicotinamide adenine dinucleotide - reduced  (cytoplasm)
   Genes: G_MDD7988618__46__1 [MDD7988618.1] or G_MDD7988420__46__1 [MDD7988420.1]

56. 5-dehydro-D-gluconate reductase (5DGLCNR), EC 1.1.1.69
   H+ + 5-Dehydro-D-gluconate + Nicotinamide adenine dinucleotide phosphate - reduced => D-Gluconate + Nicotinamide adenine dinucleotide phosphate  (cytoplasm)
   Genes: G_MDD7988618__46__1 [MDD7988618.1]

57. L-indonate 5-dehydrogenase (NADP) (IDOND2), EC 1.1.1.264
   H+ + 5-Dehydro-D-gluconate + Nicotinamide adenine dinucleotide phosphate - reduced => L-Idonate + Nicotinamide adenine dinucleotide phosphate  (cytoplasm)
   Genes: G_MDD7991872__46__1 [MDD7991872.1]

58. L-idonate 5-dehydrogenase (IDOND), EC 1.1.1.264, 1.1.1.366
   H+ + 5-Dehydro-D-gluconate + Nicotinamide adenine dinucleotide - reduced <=> L-Idonate + Nicotinamide adenine dinucleotide  (cytoplasm)
   Genes: G_MDD7991872__46__1 [MDD7991872.1]

59. 2-Dehydro-L-gulonate reductase to gluconate (NADH) (2DGULRGx)
   H+ + 2-Dehydro-L-gulonate + Nicotinamide adenine dinucleotide - reduced => Nicotinamide adenine dinucleotide + D-Gluconate  (cytoplasm)
   Genes: G_MDD7989912__46__1 [MDD7989912.1]

60. 2-dehydro-L-gulonate reductase (NADPH) (2DGULRy)
   H+ + 2-Dehydro-L-gulonate + Nicotinamide adenine dinucleotide phosphate - reduced => L-Idonate + Nicotinamide adenine dinucleotide phosphate  (cytoplasm)
   Genes: G_MDD7989912__46__1 [MDD7989912.1]

61. 2-dehydro-L-gulonate reductase (NADH) (2DGULRx)
   H+ + 2-Dehydro-L-gulonate + Nicotinamide adenine dinucleotide - reduced => L-Idonate + Nicotinamide adenine dinucleotide  (cytoplasm)
   Genes: G_MDD7989912__46__1 [MDD7989912.1]

62. L-arabinose isomerase (ARAI), EC 5.3.1.4, 5.3.1.5
   L-Arabinose <=> L-Ribulose  (cytoplasm)

63. L-ribulokinase (L-ribulose) (RBK_L1), EC 2.7.1.16
   ATP + L-Ribulose => H+ + ADP + L-Ribulose 5-phosphate  (cytoplasm)

64. L-ribulose-phosphate 4-epimerase (RBP4E), EC 5.1.3.4
   L-Ribulose 5-phosphate <=> D-Xylulose 5-phosphate  (cytoplasm)
   Genes: G_MDD7991993__46__1 [MDD7991993.1]

65. L-ascorbate 6-phosphate lactonase (ASCBPL), EC 3.1.1.-
   L-ascorbate-6-phosphate + H2O => 3-keto-L-gulonate-6-phosphate + H+  (cytoplasm)

66. 3-keto-L-gulonate 6-phosphate decarboxylase (KG6PDC), EC 4.1.1.85
   3-keto-L-gulonate-6-phosphate + H+ => L-Xylulose 5-phosphate + CO2  (cytoplasm)

67. L-xylulose 5-phosphate 3-epimerase (X5PL3E), EC 5.-.-.-, 5.1.3.22
   L-Xylulose 5-phosphate => L-Ribulose 5-phosphate  (cytoplasm)

68. 2-hydroxy-6-ketonona-2,4-dienedioic acid hydrolase (HKNDDH), EC 3.7.1.14
   H2O + 2-Hydroxy-6-oxonona-2,4-diene-1,9-dioate => H+ + Succinate + 2-Oxopent-4-enoate  (cytoplasm)
   Genes: G_MDD7991568__46__1 [MDD7991568.1]

69. 2-oxopent-4-enoate hydratase (OP4ENH), EC 4.2.1.80
   H2O + 2-Oxopent-4-enoate => 4-Hydroxy-2-oxopentanoate  (cytoplasm)
   Genes: G_MDD7992349__46__1 [MDD7992349.1] or G_MDD7990929__46__1 [MDD7990929.1]

70. 2-O-alpha-mannosyl-6-phosphate-D-glycerate hydrolase (MANPGH), EC 3.2.1.170
   2(alpha-D-Mannosyl-6-phosphate)-D-glycerate + H2O => (R)-Glycerate + D-Mannose 6-phosphate  (cytoplasm)
   Genes: G_MDD7988039__46__1 [MDD7988039.1]

71. Tartronate semialdehyde reductase (TRSARr), EC 1.1.1.60
   H+ + 2-Hydroxy-3-oxopropanoate + Nicotinamide adenine dinucleotide - reduced <=> Nicotinamide adenine dinucleotide + (R)-Glycerate  (cytoplasm)
   Genes: G_MDD7990110__46__1 [MDD7990110.1]

72. N-acetylmannosamine 6-phosphate epimerase (AMANAPEr), EC 5.1.3.9
   N-Acetyl-D-mannosamine 6-phosphate <=> N-Acetyl-D-glucosamine 6-phosphate  (cytoplasm)
   Genes: G_MDD7992860__46__1 [MDD7992860.1]

73. N-acetylglucosamine-6-phosphate deacetylase (AGDC), EC 3.5.1.25
   N-Acetyl-D-glucosamine 6-phosphate + H2O => Acetate + D-Glucosamine 6-phosphate  (cytoplasm)

74. Glucosamine-6-phosphate deaminase (G6PDA), EC 3.5.99.6
   H2O + D-Glucosamine 6-phosphate => Ammonium + D-Fructose 6-phosphate  (cytoplasm)

75. Taurine dioxygenase (TAUDO), EC 1.14.11.17
   2-Oxoglutarate + O2 + Taurine => H+ + Sulfite + Aminoacetaldehyde + Succinate + CO2  (cytoplasm)
   Genes: G_MDD7989857__46__1 [MDD7989857.1]

76. N-Acetylneuraminate lyase (ACNML), EC 4.1.3.3
   N-Acetylneuraminate => N-Acetyl-D-mannosamine + Pyruvate  (cytoplasm)
   Genes: G_MDD7988767__46__1 [MDD7988767.1]

77. Malate decarboxylating oxidoreductase (decarboxylating) (MALDDH), EC 1.1.1.83
   Nicotinamide adenine dinucleotide + D-Malate => Pyruvate + Nicotinamide adenine dinucleotide - reduced + CO2  (cytoplasm)
   Genes: G_MDD7992054__46__1 [MDD7992054.1]

78. Ribose 1-phosphokinase (R1PK)
   Alpha-D-Ribose 1-phosphate + ATP => H+ + D-Ribose 1,5-bisphosphate + ADP  (cytoplasm)

79. 3-keto-L-gulonate kinase (3KGK), EC 2.7.1.53
   ATP + 3-Dehydro-L-gulonate => 3-keto-L-gulonate-6-phosphate + H+ + ADP  (cytoplasm)
   Genes: G_MDD7990819__46__1 [MDD7990819.1]

80. Allose kinase (ALLK), EC 2.7.1.55
   D-Allose + ATP => H+ + ADP + D-Allose 6-phosphate  (cytoplasm)
   Genes: G_MDD7991300__46__1 [MDD7991300.1]

81. Allose 6-phosphate isomerase (ALLPI), EC 5.3.1.6
   D-Allose 6-phosphate <=> Allulose 6-phosphate  (cytoplasm)
   Genes: G_MDD7990534__46__1 [MDD7990534.1]

82. Glycerol 2-phosphate phosphatase (periplasmic) (G2PPpp), EC 3.1.3.19
   H2O + Glycerol 2-phosphate => Glycerol + Phosphate  (periplasm)
   Genes: G_MDD7991031__46__1 [MDD7991031.1]

83. Aldehyde dehydrogenase (propanal, NADP) (ALDD3y)
   Nicotinamide adenine dinucleotide phosphate + H2O + Propanal => 2 H+ + Propionate (n-C3:0) + Nicotinamide adenine dinucleotide phosphate - reduced  (cytoplasm)
   Genes: G_MDD7991076__46__1 [MDD7991076.1] or G_MDD7991479__46__1 [MDD7991479.1] or G_MDD7991479__46__1 [MDD7991479.1] or G_MDD7991479__46__1 [MDD7991479.1] or G_MDD7990758__46__1 [MDD7990758.1] or G_MDD7988971__46__1 [MDD7988971.1] or G_MDD7991930__46__1 [MDD7991930.1] or G_MDD7987982__46__1 [MDD7987982.1] or G_MDD7987548__46__1 [MDD7987548.1]

84. 2-Oxobutanoate formate lyase (OBTFL), EC 2.3.1.54
   2-Oxobutanoate + Coenzyme A => Propanoyl-CoA + Formate  (cytoplasm)

85. Formyl-CoA Transferase (FORCT), EC 2.8.3.16
   Oxalate + Formyl-CoA(4-) <=> Oxalyl-CoA + Formate  (cytoplasm)
   Genes: G_MDD7992863__46__1 [MDD7992863.1]

86. Oxalyl-CoA decarboxylase (OXCDC), EC 4.1.1.8
   H+ + Oxalyl-CoA => Formyl-CoA(4-) + CO2  (cytoplasm)
   Genes: G_MDD7989100__46__1 [MDD7989100.1]

87. 6-phospho-beta-glucosidase (BGLA1)
   6-Phospho-beta-D-glucosyl-(1,4)-D-glucose + H2O => D-Glucose + D-Glucose 6-phosphate  (cytoplasm)

88. D-glucose O-acetyltransferase (GLCATr), EC 2.3.1.79
   Acetyl-CoA + D-Glucose <=> 6-Acetyl-D-glucose + Coenzyme A  (cytoplasm)
   Genes: G_MDD7988835__46__1 [MDD7988835.1]

89. L-galactonate oxidoreductase (GALCTLO), EC 1.1.1.
   Nicotinamide adenine dinucleotide + L-Galactonate => H+ + D-Tagaturonate + Nicotinamide adenine dinucleotide - reduced  (cytoplasm)
   Genes: G_MDD7990783__46__1 [MDD7990783.1] or G_MDD7991872__46__1 [MDD7991872.1] or G_MDD7990062__46__1 [MDD7990062.1]

90. L-xylulokinase (XYLK2), EC 2.7.1.53
   ATP + L-Xylulose => H+ + L-Xylulose 5-phosphate + ADP  (cytoplasm)
   Genes: G_MDD7990819__46__1 [MDD7990819.1]

91. 3,5-cyclic-nucleotide phosphodiesterase (CDGUNPD)
   Cyclic diguanosine monophosphate + H2O => H+ + 5-Phosphoguanylyl(3->5)guanosine  (cytoplasm)
   Genes: G_MDD7990596__46__1 [MDD7990596.1] or G_MDD7991702__46__1 [MDD7991702.1] or G_MDD7990174__46__1 [MDD7990174.1] or G_MDD7992274__46__1 [MDD7992274.1]

92. D-xylonate dehydratase (DXYLTD)
   D-Xylonate <=> H2O + 2-dehydro-3-deoxy-D-arabinonate  (cytoplasm)
   Genes: G_MDD7990102__46__1 [MDD7990102.1]

93. 1-O-Methyl-Beta-D-glucuronidase (METGLCUR)
   1-O-methyl-Beta-D-glucuronate + H2O => D-Glucuronate + Methanol  (cytoplasm)

94. Glucuronate isomerase (D-glucuronate) (GUI1), EC 5.3.1.12
   D-Glucuronate <=> D-Fructuronate  (cytoplasm)

95. Mannonate oxidoreductase (MANAO), EC 1.1.1.57
   Nicotinamide adenine dinucleotide + D-Mannonate <=> H+ + D-Fructuronate + Nicotinamide adenine dinucleotide - reduced  (cytoplasm)
   Genes: G_MDD7991877__46__1 [MDD7991877.1] or G_MDD7991086__46__1 [MDD7991086.1]

96. Myo-Inositol:oxygen oxidoreductase (INOSTO), EC 1.13.99.1
   O2 + Myo-Inositol <=> H+ + D-Glucuronate + H2O  (cytoplasm)

97. Glycerol-2-phosphate phosphatase (G2PP), EC 3.1.3.19
   Glycerol 2-phosphate + H2O => Phosphate + Glycerol  (cytoplasm)
   Genes: G_MDD7992874__46__1 [MDD7992874.1]

98. 7-?-hydroxysteroid dehydrogenase (CHOLID)
   Nicotinamide adenine dinucleotide + Cholate c => H+ + 3?,12?-dihydroxy-7-oxo-5?-cholan-24-oate + Nicotinamide adenine dinucleotide - reduced  (cytoplasm)
   Genes: G_MDD7992655__46__1 [MDD7992655.1]

99. Chito-oligosaccharide mono-deacetylase (DC6PDA)
   Diacetylchitobiose-6-phosphate + H2O => Acetate + N-monoacetylchitobiose 6'-phosphate  (cytoplasm)
   Genes: G_MDD7990404__46__1 [MDD7990404.1]

100. NADPH-dependent curcumin reductase (CURR)
   H+ + Curcumin + Nicotinamide adenine dinucleotide phosphate - reduced => Nicotinamide adenine dinucleotide phosphate + Dihydrocurcumin  (cytoplasm)
   Genes: G_MDD7988822__46__1 [MDD7988822.1]

101. NADPH-dependent dihydrocurcumin reductase (DHCURR)
   H+ + Nicotinamide adenine dinucleotide phosphate - reduced + Dihydrocurcumin => Nicotinamide adenine dinucleotide phosphate + Tetrahydrocurcumin  (cytoplasm)
   Genes: G_MDD7988822__46__1 [MDD7988822.1]

102. 3-Methylbutanoyl-CoA:(acceptor) 2,3-oxidoreductase (MBCOAi), EC 1.3.8.4, 1.3.8.7, 1.3.99.10
   Flavin adenine dinucleotide oxidized + Isovaleryl-CoA => Flavin adenine dinucleotide reduced + 3-Methylbut-2-enoyl-CoA  (cytoplasm)
   Genes: G_MDD7989230__46__1 [MDD7989230.1]

103. 2-hydroxy-6-ketononotrienedioate hydrolase (HKNTDH), EC 3.7.1.14
   H2O + 2-hydroxy-6-ketononatrienedioate => H+ + Fumarate + 2-Oxopent-4-enoate  (cytoplasm)

104. 2-hydroxyethyldisulfide reductase (2HESR)
   2 Reduced glutathione + 2-hydroxyethyldisulfide => 2 Mercaptoethanol + Oxidized glutathione  (cytoplasm)
   Genes: G_MDD7990896__46__1 [MDD7990896.1]

105. 3-phosphohydroxypyruvate phosphatase (HPYRP)
   H2O + 3-Phosphohydroxypyruvate => Phosphate + Hydroxypyruvate  (cytoplasm)
   Genes: G_MDD7990769__46__1 [MDD7990769.1]

106. Hydroxypyruvate reductase (NADPH) (HPYRRy), EC 1.1.1.79, 1.1.1.81
   H+ + Hydroxypyruvate + Nicotinamide adenine dinucleotide phosphate - reduced => Nicotinamide adenine dinucleotide phosphate + (R)-Glycerate  (cytoplasm)
   Genes: G_MDD7991371__46__1 [MDD7991371.1] or G_MDD7993278__46__1 [MDD7993278.1] or G_MDD7992732__46__1 [MDD7992732.1] or G_MDD7992836__46__1 [MDD7992836.1] or G_MDD7990113__46__1 [MDD7990113.1] or G_MDD7991782__46__1 [MDD7991782.1] or G_MDD7993182__46__1 [MDD7993182.1] or G_MDD7989912__46__1 [MDD7989912.1] or G_MDD7990919__46__1 [MDD7990919.1] or G_MDD7988311__46__1 [MDD7988311.1]

107. Hydroxypyruvate reductase (NADH) (HPYRRx), EC 1.1.1.26, 1.1.1.29, 1.1.1.81
   H+ + Hydroxypyruvate + Nicotinamide adenine dinucleotide - reduced => Nicotinamide adenine dinucleotide + (R)-Glycerate  (cytoplasm)
   Genes: G_MDD7991371__46__1 [MDD7991371.1] or G_MDD7993278__46__1 [MDD7993278.1] or G_MDD7992732__46__1 [MDD7992732.1] or G_MDD7992836__46__1 [MDD7992836.1] or G_MDD7990113__46__1 [MDD7990113.1] or G_MDD7991782__46__1 [MDD7991782.1] or G_MDD7993182__46__1 [MDD7993182.1] or G_MDD7989912__46__1 [MDD7989912.1] or G_MDD7990919__46__1 [MDD7990919.1] or G_MDD7988311__46__1 [MDD7988311.1]

108. Hydroxypyruvate isomerase (HPYRI), EC 5.3.1.22
   Hydroxypyruvate <=> 2-Hydroxy-3-oxopropanoate  (cytoplasm)
   Genes: G_MDD7988656__46__1 [MDD7988656.1] or G_MDD7988656__46__1 [MDD7988656.1]

109. 2-hydroxycyclohepta-1,4,6-triene-1-carboxyl-CoA thioesterase (2HPTCOAT)
   2-hydroxycyclohepta-1,4,6-triene-1-carboxyl-CoA + H2O => 2-hydroxycyclohepta-1,4,6-triene-1-carboxylate + Coenzyme A  (cytoplasm)
   Genes: G_MDD7992913__46__1 [MDD7992913.1]

110. 1,3-propanediol dehydrogenase (13PPDH2)
   H+ + 3-Hydroxypropanal + Nicotinamide adenine dinucleotide phosphate - reduced <=> 1,3-Propanediol + Nicotinamide adenine dinucleotide phosphate  (cytoplasm)
   Genes: G_MDD7991709__46__1 [MDD7991709.1] or G_MDD7993494__46__1 [MDD7993494.1]

111. Galactonate dehydratase (GALCTND), EC 4.2.1.140, 4.2.1.6
   D-Galactonate => H2O + 2-Dehydro-3-deoxy-D-galactonate  (cytoplasm)
   Genes: G_MDD7987994__46__1 [MDD7987994.1]

112. 2-dehydro-3-deoxygalactonokinase (DDGALK), EC 2.7.1.58, 2.7.1.178
   ATP + 2-Dehydro-3-deoxy-D-galactonate => H+ + ADP + 2-Dehydro-3-deoxy-D-galactonate 6-phosphate  (cytoplasm)
   Genes: G_MDD7987992__46__1 [MDD7987992.1]

113. 2 deoxyglucose 6 phosphatase (2DOXG6PP), EC 3.1.3.68
   2 Deoxy D glucose 6 phosphate + H2O => Phosphate + 2 Deoxy D glucose  (cytoplasm)
   Genes: G_MDD7992819__46__1 [MDD7992819.1]

114. Erythrose-4-phosphate phosphatase (E4PP)
   D-Erythrose 4-phosphate + H2O => Phosphate + D-erythrose  (cytoplasm)
   Genes: G_MDD7992819__46__1 [MDD7992819.1]

115. Ribulose-5-Phosphate Phosphatase (RU5PP)
   D-Ribulose 5-phosphate + H2O => D-Ribulose + Phosphate  (cytoplasm)
   Genes: G_MDD7992819__46__1 [MDD7992819.1]

116. D-fructose 1-phosphate phosphatase (F1PP)
   D-Fructose 1-phosphate + H2O => D-Fructose + Phosphate  (cytoplasm)
   Genes: G_MDD7992819__46__1 [MDD7992819.1]

117. 3-sulfolactaldehyde reductase (3SLAR)
   Sulpholactaldehyde + H+ + Nicotinamide adenine dinucleotide - reduced => Nicotinamide adenine dinucleotide + 2,3-Dihydroxypropane-1-sulfonate  (cytoplasm)
   Genes: G_MDD7990497__46__1 [MDD7990497.1]

118. Hydroxyphenylacetyl-CoA thioesterase (HPACOAT)
   3,4-dihydroxyphenylacetyl-CoA + H2O => H+ + 3-4-Dihydroxyphenylacetate + Coenzyme A  (cytoplasm)
   Genes: G_MDD7990756__46__1 [MDD7990756.1]

119. ?-D-ribose 1-methylphosphonate 5-triphosphate synthase (ARMEPNS)
   Methylphosphonic acid + ATP => ?-D-ribose-1-methylphosphonate-5-triphosphate + Adenine  (cytoplasm)
   Genes: G_MDD7992262__46__1 [MDD7992262.1]

120. RPnTP hydrolase (RPNTPH)
   ?-D-ribose-1-methylphosphonate-5-triphosphate + H2O => H+ + ?-D-ribose-1-methylphosphonate 5-phosphate + Diphosphate  (cytoplasm)
   Genes: G_MDD7992258__46__1 [MDD7992258.1]

121. Carbon-phosphorous lyase (CPL)
   ?-D-ribose-1-methylphosphonate 5-phosphate => 5-phospho-?-D-ribose 1,2-cyclic phosphate + Methane  (cytoplasm)
   Genes: G_MDD7992261__46__1 [MDD7992261.1]

122. L-rhamnonate dehydratase (RHMND)
   L-rhamnonate <=> 2-dehydro-3-deoxy-L-rhamnonate + H2O  (cytoplasm)
   Genes: G_MDD7989189__46__1 [MDD7989189.1]

123. UDP-D-glucuronate pyrophosphohydrolase (periplasm) (UGLCURPpp)
   H2O + UDP-D-glucuronate => 2 H+ + D-Glucuronate 1-phosphate + UMP  (periplasm)
   Genes: G_MDD7991323__46__1 [MDD7991323.1]

124. UDP-N-acetyl-D-galactosamine pyrophosphohydrolase (periplasm) (UACGALPpp), EC 3.6.1.45
   H2O + UDP-N-acetyl-D-galactosamine => 2 H+ + N-Acetyl-D-galactosamine 1-phosphate + UMP  (periplasm)
   Genes: G_MDD7991323__46__1 [MDD7991323.1]

125. UDP-N-acetyl-D-glucosamine pyrophosphohydrolase (periplasm) (UACGAMPpp), EC 3.6.1.45
   H2O + UDP-N-acetyl-D-glucosamine => 2 H+ + N-Acetyl-D-glucosamine 1-phosphate + UMP  (periplasm)
   Genes: G_MDD7991323__46__1 [MDD7991323.1]

126. UDPgalactose pyrophosphohydrolase (UDPGALPpp), EC 3.6.1.45
   H2O + UDPgalactose => Alpha-D-Galactose 1-phosphate + 2 H+ + UMP  (periplasm)
   Genes: G_MDD7991323__46__1 [MDD7991323.1]

127. D(-)-tartrate dehydratase (DTARTD), EC 4.2.1.81
   D-tartrate => H2O + Oxaloacetate  (cytoplasm)
   Genes: G_MDD7990855__46__1 [MDD7990855.1]

128. 3-(3-hydroxy-phenyl)propionate hydroxylase (3HPPPNH), EC 1.14.13.127
   H+ + O2 + 3-(3-hydroxy-phenyl)propionate + Nicotinamide adenine dinucleotide - reduced => 3-(2,3-Dihydroxyphenyl)propanoate + Nicotinamide adenine dinucleotide + H2O  (cytoplasm)
   Genes: G_MDD7990835__46__1 [MDD7990835.1]

129. 3-hydroxycinnamate hydroxylase (3HCINNMH), EC 1.14.13.127
   H+ + O2 + 3-hydroxycinnamic acid + Nicotinamide adenine dinucleotide - reduced => 2,3-dihydroxicinnamic acid + Nicotinamide adenine dinucleotide + H2O  (cytoplasm)
   Genes: G_MDD7990835__46__1 [MDD7990835.1]

130. 3-Hydroxypropanal Dehydrogenase (3HPADHi)
   Nicotinamide adenine dinucleotide + 3-Hydroxypropanal + H2O => 2 H+ + Nicotinamide adenine dinucleotide - reduced + 3-Hydroxypropanoate  (cytoplasm)
   Genes: G_MDD7988971__46__1 [MDD7988971.1]

131. Phenylhydantoinase (PHDA)
   Phenylhydantoin + H2O => Phenylureidoacetic acid  (cytoplasm)
   Genes: G_MDD7991247__46__1 [MDD7991247.1]

132. Aldehyde dehydrogenase (phenylacetaldehyde, NAD) (ALDD19xr), EC 1.2.1.5, 1.2.1.39
   Nicotinamide adenine dinucleotide + Phenylacetaldehyde + H2O <=> 2 H+ + Phenylacetic acid + Nicotinamide adenine dinucleotide - reduced  (cytoplasm)
   Genes: G_MDD7993291__46__1 [MDD7993291.1]

133. Phenylacetate-CoA ligase (PACCOAL), EC 6.2.1.30
   Phenylacetic acid + ATP + Coenzyme A => Phenylacetyl-CoA + Diphosphate + AMP  (cytoplasm)
   Genes: G_MDD7990755__46__1 [MDD7990755.1]

134. Ring 1,2-phenylacetyl-CoA epoxidase (NADPH) (PACCOAE)
   H+ + Phenylacetyl-CoA + O2 + Nicotinamide adenine dinucleotide phosphate - reduced => Nicotinamide adenine dinucleotide phosphate + H2O + Ring 1,2-epoxyphenylacetyl-CoA  (cytoplasm)
   Genes: G_MDD7990763__46__1 [MDD7990763.1]

135. Ring 1,2-epoxyphenylacetyl-CoA isomerase (oxepin-CoA forming) (REPHACCOAI)
   Ring 1,2-epoxyphenylacetyl-CoA <=> 2-oxepin-2(3H)-ylideneacetyl-CoA  (cytoplasm)
   Genes: G_MDD7990757__46__1 [MDD7990757.1]

136. Oxepin-CoA hydrolase/ 3-oxo-5,6-dehydrosuberyl-CoA semialdehyde dehydrogenase (NADP+) (OXCOAHDH)
   Nicotinamide adenine dinucleotide phosphate + 2 H2O + 2-oxepin-2(3H)-ylideneacetyl-CoA => 2 H+ + 3-oxo-5,6-dehydrosuberyl-CoA + Nicotinamide adenine dinucleotide phosphate - reduced  (cytoplasm)
   Genes: G_MDD7989330__46__1 [MDD7989330.1]

137. 3-oxo-5,6-dehydrosuberyl-CoA thiolase (OXDHCOAT), EC 2.3.1.223
   3-oxo-5,6-dehydrosuberyl-CoA + Coenzyme A => Acetyl-CoA + 2,3-dehydroadipyl-CoA  (cytoplasm)
   Genes: G_MDD7990757__46__1 [MDD7990757.1] and G_MDD7987838__46__1 [MDD7987838.1]

138. 2,3-dehydroadipyl-CoA hydratase (DHACOAH), EC 4.2.1.17
   H2O + 2,3-dehydroadipyl-CoA <=> (3S)-3-Hydroxyadipyl-CoA  (cytoplasm)
   Genes: G_MDD7992858__46__1 [MDD7992858.1] or G_MDD7992859__46__1 [MDD7992859.1] or G_MDD7991591__46__1 [MDD7991591.1] or G_MDD7990854__46__1 [MDD7990854.1] or G_MDD7992812__46__1 [MDD7992812.1] or G_MDD7991981__46__1 [MDD7991981.1] or G_MDD7989420__46__1 [MDD7989420.1] or G_MDD7990987__46__1 [MDD7990987.1] or G_MDD7992491__46__1 [MDD7992491.1] or G_MDD7989597__46__1 [MDD7989597.1] or G_MDD7992556__46__1 [MDD7992556.1] or G_MDD7990786__46__1 [MDD7990786.1]

139. 3-hydroxyadipyl-CoA dehydrogenase (NAD+) (HADPCOADH3), EC 1.1.1.35, 1.1.1.157
   Nicotinamide adenine dinucleotide + (3S)-3-Hydroxyadipyl-CoA <=> H+ + 3-Oxoadipyl-CoA + Nicotinamide adenine dinucleotide - reduced  (cytoplasm)
   Genes: G_MDD7989541__46__1 [MDD7989541.1] or G_MDD7991576__46__1 [MDD7991576.1] or G_MDD7992864__46__1 [MDD7992864.1] or G_MDD7991697__46__1 [MDD7991697.1] or G_MDD7989599__46__1 [MDD7989599.1] or G_MDD7990633__46__1 [MDD7990633.1]

140. Acetyl-CoA:acetoacetyl-CoA transferase (ACACCT), EC 2.8.3.9, 2.8.3.8
   Acetyl-CoA + Acetoacetate => Acetate + Acetoacetyl-CoA  (cytoplasm)
   Genes: G_MDD7991131__46__1 [MDD7991131.1] and G_MDD7991132__46__1 [MDD7991132.1]

141. Acetyl-CoA:butyrate-CoA transferase (BUTCT), EC 2.8.3.8
   Acetyl-CoA + Butyrate (n-C4:0) => Acetate + Butanoyl-CoA  (cytoplasm)
   Genes: G_MDD7991131__46__1 [MDD7991131.1] and G_MDD7991132__46__1 [MDD7991132.1]

142. Acetyl-CoA:hexanoate-CoA transferase (HXCT), EC 2.8.3.8
   Acetyl-CoA + Hexanoate (n-C6:0) => Acetate + Hexanoyl-CoA (n-C6:0CoA)  (cytoplasm)
   Genes: G_MDD7991131__46__1 [MDD7991131.1] and G_MDD7991132__46__1 [MDD7991132.1]

143. Maltose O-acetyltransferase (MALTATr), EC 2.3.1.79
   Acetyl-CoA + Maltose <=> Acetyl-maltose + Coenzyme A  (cytoplasm)
   Genes: G_MDD7988835__46__1 [MDD7988835.1]

144. Phenylacetyl-CoA thioesterase (PACOAT)
   Phenylacetyl-CoA + H2O => H+ + Phenylacetic acid + Coenzyme A  (cytoplasm)
   Genes: G_MDD7990756__46__1 [MDD7990756.1]

145. Methylmalonyl-CoA decarboxylase (MMCD), EC 4.1.1.9, 4.1.1.41
   H+ + (S)-Methylmalonyl-CoA => Propanoyl-CoA + CO2  (cytoplasm)
   Genes: G_MDD7991759__46__1 [MDD7991759.1]

146. Maltodextrin glucosidase (maltotriose) (MLTG1), EC 3.2.1.20
   H2O + Maltotriose => Maltose + D-Glucose  (cytoplasm)
   Genes: G_MDD7989086__46__1 [MDD7989086.1]

147. Amylomaltase (maltohexaose) (AMALT4), EC 2.4.1.25
   Maltose + Maltohexaose => D-Glucose + Maltoheptaose  (cytoplasm)
   Genes: G_MDD7991278__46__1 [MDD7991278.1]

148. Maltodextrin glucosidase (maltoheptaose) (MLTG5), EC 3.2.1.20
   H2O + Maltoheptaose => D-Glucose + Maltohexaose  (cytoplasm)
   Genes: G_MDD7989086__46__1 [MDD7989086.1]

149. Maltodextrin glucosidase (maltohexaose) (MLTG4), EC 3.2.1.20
   Maltohexaose + H2O => D-Glucose + Maltopentaose  (cytoplasm)
   Genes: G_MDD7989086__46__1 [MDD7989086.1]

150. Maltodextrin glucosidase (maltopentaose) (MLTG3), EC 3.2.1.20, 3.2.1.74
   Maltopentaose + H2O => D-Glucose + Maltotetraose  (cytoplasm)
   Genes: G_MDD7989086__46__1 [MDD7989086.1]

151. Amylomaltase (maltotetraose) (AMALT2), EC 2.4.1.25
   Maltose + Maltotetraose => D-Glucose + Maltopentaose  (cytoplasm)
   Genes: G_MDD7991278__46__1 [MDD7991278.1]

152. Amylomaltase (maltopentaose) (AMALT3), EC 2.4.1.25
   Maltose + Maltopentaose => D-Glucose + Maltohexaose  (cytoplasm)
   Genes: G_MDD7991278__46__1 [MDD7991278.1]

153. Amylomaltase (maltotriose) (AMALT1), EC 2.4.1.25
   Maltose + Maltotriose => D-Glucose + Maltotetraose  (cytoplasm)
   Genes: G_MDD7991278__46__1 [MDD7991278.1]

154. UDPglucose pyrophosphohydrolase (UDPGPpp), EC 3.6.1.8, 3.6.1.45, 3.6.1.9
   H2O + UDPglucose => 2 H+ + D-Glucose 1-phosphate + UMP  (periplasm)
   Genes: G_MDD7990463__46__1 [MDD7990463.1]

155. Cinnamate dioxygenase (CINNDO), EC 1.14.12.19
   H+ + O2 + Trans-Cinnamate + Nicotinamide adenine dinucleotide - reduced => Nicotinamide adenine dinucleotide + Cis-3-(3-carboxyethenyl)-3,5-cyclohexadiene-1,2-diol  (cytoplasm)
   Genes: G_MDD7989507__46__1 [MDD7989507.1] and G_MDD7991599__46__1 [MDD7991599.1] and G_MDD7992351__46__1 [MDD7992351.1]

156. 2,3-dihydroxycinnamate dehydrogenase (DHCIND), EC 1.3.1.87
   Nicotinamide adenine dinucleotide + Cis-3-(3-carboxyethenyl)-3,5-cyclohexadiene-1,2-diol => H+ + 2,3-dihydroxicinnamic acid + Nicotinamide adenine dinucleotide - reduced  (cytoplasm)
   Genes: G_MDD7992655__46__1 [MDD7992655.1]

157. Phenylpropanoate Dioxygenase (PPPNDO), EC 1.14.12.19
   H+ + O2 + Phenylpropanoate + Nicotinamide adenine dinucleotide - reduced => Nicotinamide adenine dinucleotide + Cis-3-(3-carboxyethyl)-3,5-cyclohexadiene-1,2-diol  (cytoplasm)
   Genes: G_MDD7989507__46__1 [MDD7989507.1] and G_MDD7991599__46__1 [MDD7991599.1] and G_MDD7992351__46__1 [MDD7992351.1]

158. 2,3-dihydroxyphenylpropionate dehydrogenase (DHPPD), EC 1.3.1.87
   Nicotinamide adenine dinucleotide + Cis-3-(3-carboxyethyl)-3,5-cyclohexadiene-1,2-diol => H+ + 3-(2,3-Dihydroxyphenyl)propanoate + Nicotinamide adenine dinucleotide - reduced  (cytoplasm)
   Genes: G_MDD7992655__46__1 [MDD7992655.1]

159. 2,5-diketo-D-gluconate reductase (NADH) (DKGLCNR2x)
   H+ + 2,5-diketo-D-gluconate + Nicotinamide adenine dinucleotide - reduced => Nicotinamide adenine dinucleotide + 5-Dehydro-D-gluconate  (cytoplasm)
   Genes: G_MDD7989912__46__1 [MDD7989912.1]

160. Galactarate dehydratase (GALCTD), EC 4.2.1.42
   D-Galactarate => 5-Dehydro-4-deoxy-D-glucarate + H2O  (cytoplasm)
   Genes: G_MDD7992710__46__1 [MDD7992710.1]

161. 5-dehydro-4-deoxyglucarate aldolase (GLCRAL), EC 4.1.2.20
   5-Dehydro-4-deoxy-D-glucarate => 2-Hydroxy-3-oxopropanoate + Pyruvate  (cytoplasm)
   Genes: G_MDD7992677__46__1 [MDD7992677.1]

162. 2,5-diketo-D-gluconate reductase (NADPH) (DKGLCNR2y), EC 1.1.1.215
   H+ + 2,5-diketo-D-gluconate + Nicotinamide adenine dinucleotide phosphate - reduced => Nicotinamide adenine dinucleotide phosphate + 5-Dehydro-D-gluconate  (cytoplasm)
   Genes: G_MDD7989912__46__1 [MDD7989912.1]

163. Galactitol-1-phosphate dehydrogenase (GLTPD), EC 1.1.1.251
   Nicotinamide adenine dinucleotide + Galactitol 1-phosphate <=> H+ + D-Tagatose 6-phosphate + Nicotinamide adenine dinucleotide - reduced  (cytoplasm)
   Genes: G_MDD7991872__46__1 [MDD7991872.1]

164. Altronate hydrolase (ALTRH), EC 4.2.1.7
   D-Altronate => 2-Dehydro-3-deoxy-D-gluconate + H2O  (cytoplasm)
   Genes: G_MDD7992710__46__1 [MDD7992710.1]

165. Gamma-glutamyl-gamma-aminobutyric acid hydrolase (GGGABAH), EC 3.5.1.94
   Gamma-glutamyl-gamma aminobutyric acid + H2O => L-Glutamate + 4-Aminobutanoate  (cytoplasm)

166. Gamma glutamyl putrescine synthase (GGPTRCS), EC 6.3.1.11
   ATP + L-Glutamate + Putrescine => H+ + ADP + Phosphate + Gamma-glutamyl-putrescine  (cytoplasm)
   Genes: G_MDD7987547__46__1 [MDD7987547.1]

167. Gamma glutamyl putrescine oxidase (GGPTRCO)
   O2 + Gamma-glutamyl-putrescine + H2O => Ammonium + Hydrogen peroxide + Gamma-glutamyl-gamma-butyraldehyde  (cytoplasm)
   Genes: G_MDD7989181__46__1 [MDD7989181.1]

168. Gamma-glutamyl-gamma aminobutyric acid dehydrogenase (GGGABADr), EC 1.2.1.-
   Nicotinamide adenine dinucleotide phosphate + H2O + Gamma-glutamyl-gamma-butyraldehyde <=> Gamma-glutamyl-gamma aminobutyric acid + 2 H+ + Nicotinamide adenine dinucleotide phosphate - reduced  (cytoplasm)
   Genes: G_MDD7989186__46__1 [MDD7989186.1] or G_MDD7991479__46__1 [MDD7991479.1] or G_MDD7991479__46__1 [MDD7991479.1] or G_MDD7991479__46__1 [MDD7991479.1] or G_MDD7990758__46__1 [MDD7990758.1] or G_MDD7988971__46__1 [MDD7988971.1] or G_MDD7987982__46__1 [MDD7987982.1] or G_MDD7987548__46__1 [MDD7987548.1]